Achromobacter xylosoxidans GCA_016403305.1 (cristalzucsd/Achromobacter_xylosoxidans): Alternate Carbon Metabolism
Organism: Achromobacter xylosoxidans
171 reactions and 155 genes.
The model file names no subsystems; reactions are grouped by the subsystem or pathway that their identifiers have in BiGG, VMH, KEGG or MetaCyc, so a group may be only a fragment of its pathway.

reaction | equation | compartment | EC | gene rule | PMID
Phosphopentomutase | Alpha-D-Ribose 1-phosphate ⇌ Alpha-D-Ribose 5-phosphate | cytoplasm | 5.4.2.7, 5.4.2.2 | G_QQE59702__46__1 or G_QQE54724__46__1 | -
Ribose 5-phosphate phosphatase | Alpha-D-Ribose 5-phosphate + H2O → D-Ribose + Phosphate | cytoplasm | - | G_QQE58779__46__1 | -
Ribokinase | D-Ribose + ATP → Alpha-D-Ribose 5-phosphate + H+ + ADP | cytoplasm | 2.7.1.15 | G_QQE56357__46__1 | -
Arabinose-5-phosphate isomerase | D-Ribulose 5-phosphate ⇌ D-Arabinose 5-phosphate | cytoplasm | 5.3.1.13 | G_QQE55144__46__1 | -
Aldehyde dehydrogenase (acetaldehyde, NADP) | NADP+ + H2O + Acetaldehyde → Acetate + 2 H+ + NADPH | cytoplasm | 1.2.1.4, 1.2.1.-, 1.2.1.5 | G_QQE59553__46__1 or G_QQE55836__46__1 or G_QQE54660__46__1 or G_QQE58369__46__1 or G_QQE55407__46__1 | -
L-rhamnose isomerase | L-Rhamnose ⇌ L-Rhamnulose | cytoplasm | 5.3.1.14 | - | -
Rhamnulokinase | ATP + L-Rhamnulose → H+ + ADP + L-Rhamnulose 1-phosphate | cytoplasm | 2.7.1.5 | - | -
Rhamnulose-1-phosphate aldolase | L-Rhamnulose 1-phosphate ⇌ Dihydroxyacetone phosphate + L-Lactaldehyde | cytoplasm | 4.1.2.19 | G_QQE59507__46__1 | -
Tagatose-bisphosphate aldolase | D-Tagatose 1,6-biphosphate ⇌ Dihydroxyacetone phosphate + Glyceraldehyde 3-phosphate | cytoplasm | 4.1.2.40 | G_QQE60175__46__1 | -
Glycerol-3-phosphate dehydrogenase (NADP) | Glycerol 3-phosphate + NADP+ ⇌ Dihydroxyacetone phosphate + H+ + NADPH | cytoplasm | 1.1.1.94 | G_QQE55100__46__1 | -
Alkaline phosphatase | Dihydroxyacetone phosphate + H2O → Phosphate + Dihydroxyacetone | cytoplasm | 3.1.3.2, 3.1.3.1 | G_QQE59753__46__1 | -
Dihydroxyacetone phosphotransferase | Phosphoenolpyruvate + Dihydroxyacetone → Dihydroxyacetone phosphate + Pyruvate | cytoplasm | 2.7.1.121 | G_QQE57695__46__1 | -
L-fuculose 1-phosphate aldolase | L-Fuculose 1-phosphate ⇌ Dihydroxyacetone phosphate + L-Lactaldehyde | cytoplasm | 4.1.2.17 | G_QQE55072__46__1 | -
Lacaldehyde reductase (S-propane-1,2-diol forming) | H+ + L-Lactaldehyde + NADH ⇌ NAD+ + (S)-Propane-1,2-diol | cytoplasm | 1.1.1.77 | G_QQE55407__46__1 | -
Lactaldehyde dehydrogenase | NAD+ + L-Lactaldehyde + H2O → 2 H+ + L-Lactate + NADH | cytoplasm | 1.2.1.22 | G_QQE59906__46__1 or G_QQE55786__46__1 or G_QQE55786__46__1 or G_QQE55786__46__1 or G_QQE57122__46__1 or G_QQE57683__46__1 or G_QQE54850__46__1 or G_QQE55408__46__1 | -
2-keto-3-deoxy-L-rhamnonate aldolase | 2-dehydro-3-deoxy-L-rhamnonate ⇌ L-Lactaldehyde + Pyruvate | cytoplasm | - | G_QQE59342__46__1 | -
Lacaldehyde reductase (S-propane-1,2-diol forming) | H+ + L-Lactaldehyde + NADPH → NADP+ + (S)-Propane-1,2-diol | cytoplasm | - | G_QQE60140__46__1 or G_QQE58338__46__1 | -
Methylisocitrate lyase | Methylisocitrate ⇌ Succinate + Pyruvate | cytoplasm | 4.1.3.30 | G_QQE56942__46__1 or G_QQE56942__46__1 | -
2-dehydro-3-deoxy-D-arabinonate Aldolase | 2-dehydro-3-deoxy-D-arabinonate ⇌ Pyruvate + Glycolaldehyde | cytoplasm | - | G_QQE59820__46__1 | -
2-dehydro-3-deoxy-6-phosphogalactonate aldolase | 2-Dehydro-3-deoxy-D-galactonate 6-phosphate ⇌ Glyceraldehyde 3-phosphate + Pyruvate | cytoplasm | 4.1.2.21, 4.1.2.55 | G_QQE54860__46__1 | -
Glyceraldehyde-3-phosphate phosphatase | Glyceraldehyde 3-phosphate + H2O → D-Glyceraldehyde + Phosphate | cytoplasm | - | G_QQE58779__46__1 | -
Alcohol dehydrogenase (glycerol) | D-Glyceraldehyde + H+ + NADH ⇌ NAD+ + Glycerol | cytoplasm | 1.1.1.72, 1.1.1.21 | G_QQE60140__46__1 | -
Glycerol kinase | ATP + Glycerol → H+ + Glycerol 3-phosphate + ADP | cytoplasm | 2.7.1.30 | G_QQE55968__46__1 or G_QQE59244__46__1 | -
Glycerol-3-phosphatase | Glycerol 3-phosphate + H2O → Phosphate + Glycerol | cytoplasm | 3.1.3.2, 3.1.3.21 | G_QQE59753__46__1 | -
Glycerol dehydrogenase | NAD+ + Glycerol → H+ + Dihydroxyacetone + NADH | cytoplasm | 1.1.1.6 | G_QQE59647__46__1 | -
Propanoyl-CoA: succinate CoA-transferase | Propanoyl-CoA + Succinate → Propionate (n-C3:0) + Succinyl-CoA | cytoplasm | 2.8.3.1 | G_QQE60013__46__1 | -
Acetate-CoA ligase (ADP-forming) | ATP + Propionate (n-C3:0) + CoA → ADP + Phosphate + Propanoyl-CoA | cytoplasm | 6.2.1.13 | G_QQE56853__46__1 or G_QQE56850__46__1 | -
Phosphate acetyltransferase | Phosphate + Propanoyl-CoA → Propanoyl phosphate + CoA | cytoplasm | 2.3.1.8, 2.3.1.222 | G_QQE58694__46__1 or G_QQE60212__46__1 | -
Propionate kinase | Propanoyl phosphate + ADP ⇌ ATP + Propionate (n-C3:0) | cytoplasm | 2.7.2.15 | G_QQE60213__46__1 | -
Propanoyl-CoA:NADP+ 2-oxidoreductase | Propanoyl-CoA + NADP+ ⇌ H+ + NADPH + Propenoyl-CoA | cytoplasm | 1.3.1.-, 1.3.1.84 | G_QQE60140__46__1 | -
2-methylcitrate synthase | Propanoyl-CoA + H2O + Oxaloacetate → H+ + 2-Methylcitrate + CoA | cytoplasm | 2.3.3.5 | G_QQE56941__46__1 | -
2-methylcitrate dehydratase | 2-Methylcitrate → Cis-2-Methylaconitate + H2O | cytoplasm | 4.2.1.79 | G_QQE56940__46__1 | -
2-methylisocitrate dehydratase | Cis-2-Methylaconitate + H2O ⇌ Methylisocitrate | cytoplasm | 4.2.1.99 | G_QQE56940__46__1 or G_QQE54808__46__1 or G_QQE54808__46__1 | -
D-mannonate hydrolyase | D-Mannonate → 2-Dehydro-3-deoxy-D-gluconate + H2O | cytoplasm | 4.2.1.8 | G_QQE55937__46__1 | -
2-dehydro-3-deoxygluconokinase | 2-Dehydro-3-deoxy-D-gluconate + ATP → H+ + ADP + 2-Dehydro-3-deoxy-D-gluconate 6-phosphate | cytoplasm | 2.7.1.45, 2.7.1.178 | G_QQE56418__46__1 | -
Phosphomannomutase | D-Mannose 1-phosphate ⇌ D-Mannose 6-phosphate | cytoplasm | 5.4.2.8 | G_QQE59702__46__1 or G_QQE54724__46__1 | -
Mannose-6-phosphate isomerase | D-Mannose 6-phosphate ⇌ D-Fructose 6-phosphate | cytoplasm | 5.3.1.8 | G_QQE57725__46__1 or G_QQE59706__46__1 | -
Sorbitol-6-phosphate dehydrogenase | NAD+ + D-Sorbitol 6-phosphate ⇌ H+ + D-Fructose 6-phosphate + NADH | cytoplasm | 1.1.1.140 | G_QQE59650__46__1 | -
Allulose 6-phosphate epimerase | Allulose 6-phosphate ⇌ D-Fructose 6-phosphate | cytoplasm | 5.1.3.- | G_QQE55793__46__1 | -
D-fructose 6-phosphate phosphatase | H2O + D-Fructose 6-phosphate → D-Fructose + Phosphate | cytoplasm | - | G_QQE58779__46__1 | -
Xylose isomerase | D-Glucose ⇌ D-Fructose | cytoplasm | 5.3.1.5 | - | -
Hexokinase (D-fructose:ATP) | D-Fructose + ATP → H+ + ADP + D-Fructose 6-phosphate | cytoplasm | 2.7.1.1, 2.7.1.4 | - | -
Mannose 6-phosphate phosphatase | H2O + D-Mannose 6-phosphate → Phosphate + D-Mannose | cytoplasm | - | G_QQE58779__46__1 | -
UDPglucose 4-epimerase | UDPglucose ⇌ UDPgalactose | cytoplasm | 5.1.3.2 | G_QQE59700__46__1 or G_QQE60613__46__1 or G_QQE54849__46__1 | -
Phosphoglycolate phosphatase | 2-Phosphoglycolate + H2O → Glycolate + Phosphate | cytoplasm | 3.1.3.18 | G_QQE55792__46__1 | -
Glycolate oxidase | Glycolate + 2-Demethylmenaquinone 8 → Glyoxylate + 2-Demethylmenaquinol 8 | cytoplasm | - | G_QQE57244__46__1 and G_QQE57242__46__1 and G_QQE57243__46__1 | -
Glycolate oxidase | Glycolate + Ubiquinone-8 → Glyoxylate + Ubiquinol-8 | cytoplasm | - | G_QQE57244__46__1 and G_QQE57242__46__1 and G_QQE57243__46__1 | -
Adenosine hydrolase | Adenosine + H2O → D-Ribose + Adenine | cytoplasm | 3.2.2.8, 3.2.2.7, 3.2.2.1 | G_QQE55001__46__1 | -
Phosphoglucomutase | D-Glucose 1-phosphate ⇌ D-Glucose 6-phosphate | cytoplasm | 5.4.2.2, 5.4.2.8, 5.4.2.5 | G_QQE59702__46__1 or G_QQE54724__46__1 | -
Fructose-1-phosphate kinase | D-Fructose 1-phosphate + ATP → H+ + ADP + D-Fructose 1,6-bisphosphate | cytoplasm | 2.7.1.56 | - | -
Trehalose-phosphatase | H2O + Alpha,alpha'-Trehalose 6-phosphate → Phosphate + Trehalose | cytoplasm | 3.1.3.12 | G_QQE60213__46__1 | -
2,5-diketo-D-gluconate reductase | H+ + 2,5-diketo-D-gluconate + NADPH → 2-Dehydro-L-gulonate + NADP+ | cytoplasm | - | G_QQE54554__46__1 or G_QQE57739__46__1 | -
2-Dehydro-L-gulonate reductase to gluconate (NADPH) | H+ + 2-Dehydro-L-gulonate + NADPH → D-Gluconate + NADP+ | cytoplasm | - | G_QQE58963__46__1 | -
Gluconokinase | ATP + D-Gluconate → H+ + ADP + 6-Phospho-D-gluconate | cytoplasm | 2.7.1.12 | - | -
Phosphogluconate phosphatase | 6-Phospho-D-gluconate + H2O → Phosphate + D-Gluconate | cytoplasm | - | G_QQE54485__46__1 | -
5-keto-D-gluconate 5-reductase | NAD+ + D-Gluconate ⇌ H+ + 5-Dehydro-D-gluconate + NADH | cytoplasm | - | G_QQE55510__46__1 or G_QQE56663__46__1 | -
5-dehydro-D-gluconate reductase | H+ + 5-Dehydro-D-gluconate + NADPH → D-Gluconate + NADP+ | cytoplasm | 1.1.1.69 | G_QQE55510__46__1 | -
L-indonate 5-dehydrogenase (NADP) | H+ + 5-Dehydro-D-gluconate + NADPH → L-Idonate + NADP+ | cytoplasm | 1.1.1.264 | G_QQE55934__46__1 | -
L-idonate 5-dehydrogenase | H+ + 5-Dehydro-D-gluconate + NADH ⇌ L-Idonate + NAD+ | cytoplasm | 1.1.1.264, 1.1.1.366 | G_QQE55934__46__1 | -
2-Dehydro-L-gulonate reductase to gluconate (NADH) | H+ + 2-Dehydro-L-gulonate + NADH → NAD+ + D-Gluconate | cytoplasm | - | G_QQE58963__46__1 | -
2-dehydro-L-gulonate reductase (NADPH) | H+ + 2-Dehydro-L-gulonate + NADPH → L-Idonate + NADP+ | cytoplasm | - | G_QQE58963__46__1 | -
2-dehydro-L-gulonate reductase (NADH) | H+ + 2-Dehydro-L-gulonate + NADH → L-Idonate + NAD+ | cytoplasm | - | G_QQE58963__46__1 | -
L-arabinose isomerase | L-Arabinose ⇌ L-Ribulose | cytoplasm | 5.3.1.4, 5.3.1.5 | - | -
L-ribulokinase (L-ribulose) | ATP + L-Ribulose → H+ + ADP + L-Ribulose 5-phosphate | cytoplasm | 2.7.1.16 | - | -
L-ribulose-phosphate 4-epimerase | L-Ribulose 5-phosphate ⇌ D-Xylulose 5-phosphate | cytoplasm | 5.1.3.4 | G_QQE57890__46__1 | -
L-ascorbate 6-phosphate lactonase | L-ascorbate-6-phosphate + H2O → 3-keto-L-gulonate-6-phosphate + H+ | cytoplasm | 3.1.1.- | - | -
3-keto-L-gulonate 6-phosphate decarboxylase | 3-keto-L-gulonate-6-phosphate + H+ → L-Xylulose 5-phosphate + CO2 | cytoplasm | 4.1.1.85 | - | -
L-xylulose 5-phosphate 3-epimerase | L-Xylulose 5-phosphate → L-Ribulose 5-phosphate | cytoplasm | 5.-.-.-, 5.1.3.22 | - | -
2-hydroxy-6-ketonona-2,4-dienedioic acid hydrolase | H2O + 2-Hydroxy-6-oxonona-2,4-diene-1,9-dioate → H+ + Succinate + 2-Oxopent-4-enoate | cytoplasm | 3.7.1.14 | G_QQE55021__46__1 | -
2-oxopent-4-enoate hydratase | H2O + 2-Oxopent-4-enoate → 4-Hydroxy-2-oxopentanoate | cytoplasm | 4.2.1.80 | G_QQE58463__46__1 or G_QQE59341__46__1 | -
2-O-alpha-mannosyl-6-phosphate-D-glycerate hydrolase | 2(alpha-D-Mannosyl-6-phosphate)-D-glycerate + H2O → (R)-Glycerate + D-Mannose 6-phosphate | cytoplasm | 3.2.1.170 | G_QQE54679__46__1 | -
Tartronate semialdehyde reductase | H+ + 2-Hydroxy-3-oxopropanoate + NADH ⇌ NAD+ + (R)-Glycerate | cytoplasm | 1.1.1.60 | G_QQE56228__46__1 | -
N-acetylmannosamine 6-phosphate epimerase | N-Acetyl-D-mannosamine 6-phosphate ⇌ N-Acetyl-D-glucosamine 6-phosphate | cytoplasm | 5.1.3.9 | G_QQE55854__46__1 | -
N-acetylglucosamine-6-phosphate deacetylase | N-Acetyl-D-glucosamine 6-phosphate + H2O → Acetate + D-Glucosamine 6-phosphate | cytoplasm | 3.5.1.25 | - | -
Glucosamine-6-phosphate deaminase | H2O + D-Glucosamine 6-phosphate → Ammonium + D-Fructose 6-phosphate | cytoplasm | 3.5.99.6 | - | -
Taurine dioxygenase | 2-Oxoglutarate + O2 + Taurine → H+ + Sulfite + Aminoacetaldehyde + Succinate + CO2 | cytoplasm | 1.14.11.17 | G_QQE55442__46__1 | -
Maltodextrin glucosidase (maltotriose) | H2O + Maltotriose → Maltose + D-Glucose | cytoplasm | 3.2.1.20 | G_QQE56281__46__1 | -
D-glucose O-acetyltransferase | Acetyl-CoA + D-Glucose ⇌ 6-Acetyl-D-glucose + CoA | cytoplasm | 2.3.1.79 | G_QQE58175__46__1 | -
Maltose O-acetyltransferase | Acetyl-CoA + Maltose ⇌ Acetyl-maltose + CoA | cytoplasm | 2.3.1.79 | G_QQE58175__46__1 | -
Amylomaltase (maltohexaose) | Maltose + Maltohexaose → D-Glucose + Maltoheptaose | cytoplasm | 2.4.1.25 | G_QQE59594__46__1 | -
Maltodextrin glucosidase (maltoheptaose) | H2O + Maltoheptaose → D-Glucose + Maltohexaose | cytoplasm | 3.2.1.20 | G_QQE56281__46__1 | -
Maltodextrin glucosidase (maltohexaose) | Maltohexaose + H2O → D-Glucose + Maltopentaose | cytoplasm | 3.2.1.20 | G_QQE56281__46__1 | -
Maltodextrin glucosidase (maltopentaose) | Maltopentaose + H2O → D-Glucose + Maltotetraose | cytoplasm | 3.2.1.20, 3.2.1.74 | G_QQE56281__46__1 | -
Amylomaltase (maltotetraose) | Maltose + Maltotetraose → D-Glucose + Maltopentaose | cytoplasm | 2.4.1.25 | G_QQE59594__46__1 | -
Amylomaltase (maltopentaose) | Maltose + Maltopentaose → D-Glucose + Maltohexaose | cytoplasm | 2.4.1.25 | G_QQE59594__46__1 | -
Amylomaltase (maltotriose) | Maltose + Maltotriose → D-Glucose + Maltotetraose | cytoplasm | 2.4.1.25 | G_QQE59594__46__1 | -
N-Acetylneuraminate lyase | N-Acetylneuraminate → N-Acetyl-D-mannosamine + Pyruvate | cytoplasm | 4.1.3.3 | G_QQE59820__46__1 | -
Malate decarboxylating oxidoreductase (decarboxylating) | NAD+ + D-Malate → Pyruvate + NADH + CO2 | cytoplasm | 1.1.1.83 | G_QQE57497__46__1 | -
Ribose 1-phosphokinase | Alpha-D-Ribose 1-phosphate + ATP → H+ + D-Ribose 1,5-bisphosphate + ADP | cytoplasm | - | - | -
Ribose-1,5-bisphosphokinase | D-Ribose 1,5-bisphosphate + ATP → ADP + 5-Phospho-alpha-D-ribose 1-diphosphate | cytoplasm | 2.7.4.23 | G_QQE60188__46__1 | -
3-keto-L-gulonate kinase | ATP + 3-Dehydro-L-gulonate → 3-keto-L-gulonate-6-phosphate + H+ + ADP | cytoplasm | 2.7.1.53 | G_QQE55968__46__1 | -
Allose kinase | D-Allose + ATP → H+ + ADP + D-Allose 6-phosphate | cytoplasm | 2.7.1.55 | G_QQE56299__46__1 | -
Allose 6-phosphate isomerase | D-Allose 6-phosphate ⇌ Allulose 6-phosphate | cytoplasm | 5.3.1.6 | G_QQE57400__46__1 | -
Methylmalonyl-CoA decarboxylase | H+ + (S)-Methylmalonyl-CoA → Propanoyl-CoA + CO2 | cytoplasm | 4.1.1.9, 4.1.1.41 | G_QQE59961__46__1 | -
Glycerol 2-phosphate phosphatase (periplasmic) | H2O + Glycerol 2-phosphate → Glycerol + Phosphate | periplasm | 3.1.3.19 | G_QQE57166__46__1 | -
Aldehyde dehydrogenase (propanal, NADP) | NADP+ + H2O + Propanal → 2 H+ + Propionate (n-C3:0) + NADPH | cytoplasm | - | G_QQE59553__46__1 or G_QQE54660__46__1 or G_QQE55786__46__1 or G_QQE55786__46__1 or G_QQE55786__46__1 or G_QQE57122__46__1 or G_QQE57683__46__1 or G_QQE57942__46__1 or G_QQE54850__46__1 or G_QQE55408__46__1 | -
2-Oxobutanoate formate lyase | 2-Oxobutanoate + CoA → Propanoyl-CoA + Formate | cytoplasm | 2.3.1.54 | - | -
Formyl-CoA Transferase | Oxalate + Formyl-CoA(4-) ⇌ Oxalyl-CoA + Formate | cytoplasm | 2.8.3.16 | G_QQE55857__46__1 | -
Oxalyl-CoA decarboxylase | H+ + Oxalyl-CoA → Formyl-CoA(4-) + CO2 | cytoplasm | 4.1.1.8 | G_QQE56267__46__1 | -
6-phospho-beta-glucosidase | 6-Phospho-beta-D-glucosyl-(1,4)-D-glucose + H2O → D-Glucose + D-Glucose 6-phosphate | cytoplasm | - | - | -
L-galactonate oxidoreductase | NAD+ + L-Galactonate → H+ + D-Tagaturonate + NADH | cytoplasm | 1.1.1. | G_QQE60140__46__1 or G_QQE55934__46__1 or G_QQE58338__46__1 | -
L-xylulokinase | ATP + L-Xylulose → H+ + L-Xylulose 5-phosphate + ADP | cytoplasm | 2.7.1.53 | G_QQE55968__46__1 | -
3,5-cyclic-nucleotide phosphodiesterase | Cyclic diguanosine monophosphate + H2O → H+ + 5-Phosphoguanylyl(3->5)guanosine | cytoplasm | - | G_QQE60619__46__1 or G_QQE57872__46__1 or G_QQE54499__46__1 or G_QQE56001__46__1 | -
D-xylonate dehydratase | D-Xylonate ⇌ H2O + 2-dehydro-3-deoxy-D-arabinonate | cytoplasm | - | G_QQE56236__46__1 | -
1-O-Methyl-Beta-D-glucuronidase | 1-O-methyl-Beta-D-glucuronate + H2O → D-Glucuronate + Methanol | cytoplasm | - | - | -
Glucuronate isomerase (D-glucuronate) | D-Glucuronate ⇌ D-Fructuronate | cytoplasm | 5.3.1.12 | - | -
Mannonate oxidoreductase | NAD+ + D-Mannonate ⇌ H+ + D-Fructuronate + NADH | cytoplasm | 1.1.1.57 | G_QQE55938__46__1 or G_QQE54670__46__1 | -
Myo-Inositol:oxygen oxidoreductase | O2 + Myo-Inositol ⇌ H+ + D-Glucuronate + H2O | cytoplasm | 1.13.99.1 | - | -
Glycerol-2-phosphate phosphatase | Glycerol 2-phosphate + H2O → Phosphate + Glycerol | cytoplasm | 3.1.3.19 | G_QQE59785__46__1 | -
7-?-hydroxysteroid dehydrogenase | NAD+ + Cholate c → H+ + 3?,12?-dihydroxy-7-oxo-5?-cholan-24-oate + NADH | cytoplasm | - | G_QQE55000__46__1 | -
Chito-oligosaccharide mono-deacetylase | Diacetylchitobiose-6-phosphate + H2O → Acetate + N-monoacetylchitobiose 6'-phosphate | cytoplasm | - | G_QQE56956__46__1 or G_QQE55243__46__1 | -
NADPH-dependent curcumin reductase | H+ + Curcumin + NADPH → NADP+ + Dihydrocurcumin | cytoplasm | - | G_QQE58162__46__1 | -
NADPH-dependent dihydrocurcumin reductase | H+ + NADPH + Dihydrocurcumin → NADP+ + Tetrahydrocurcumin | cytoplasm | - | G_QQE58162__46__1 | -
3-Methylbutanoyl-CoA:(acceptor) 2,3-oxidoreductase | FAD + Isovaleryl-CoA → FADH2 + 3-Methylbut-2-enoyl-CoA | cytoplasm | 1.3.8.4, 1.3.8.7, 1.3.99.10 | G_QQE55563__46__1 | -
2-hydroxy-6-ketononotrienedioate hydrolase | H2O + 2-hydroxy-6-ketononatrienedioate → H+ + Fumarate + 2-Oxopent-4-enoate | cytoplasm | 3.7.1.14 | - | -
2-hydroxyethyldisulfide reductase | 2 Reduced glutathione + 2-hydroxyethyldisulfide → 2 Mercaptoethanol + Oxidized glutathione | cytoplasm | - | G_QQE58131__46__1 | -
3-phosphohydroxypyruvate phosphatase | H2O + 3-Phosphohydroxypyruvate → Phosphate + Hydroxypyruvate | cytoplasm | - | G_QQE57112__46__1 | -
Hydroxypyruvate reductase (NADPH) | H+ + Hydroxypyruvate + NADPH → NADP+ + (R)-Glycerate | cytoplasm | 1.1.1.79, 1.1.1.81 | G_QQE55477__46__1 or G_QQE55798__46__1 or G_QQE55890__46__1 or G_QQE55909__46__1 or G_QQE56225__46__1 or G_QQE57827__46__1 or G_QQE58377__46__1 or G_QQE58963__46__1 or G_QQE59331__46__1 or G_QQE60505__46__1 | -
Hydroxypyruvate reductase (NADH) | H+ + Hydroxypyruvate + NADH → NAD+ + (R)-Glycerate | cytoplasm | 1.1.1.26, 1.1.1.29, 1.1.1.81 | G_QQE55477__46__1 or G_QQE55798__46__1 or G_QQE55890__46__1 or G_QQE55909__46__1 or G_QQE56225__46__1 or G_QQE57827__46__1 or G_QQE58377__46__1 or G_QQE58963__46__1 or G_QQE59331__46__1 or G_QQE60505__46__1 | -
Hydroxypyruvate isomerase | Hydroxypyruvate ⇌ 2-Hydroxy-3-oxopropanoate | cytoplasm | 5.3.1.22 | G_QQE55063__46__1 or G_QQE55063__46__1 | -
2-hydroxycyclohepta-1,4,6-triene-1-carboxyl-CoA thioesterase | 2-hydroxycyclohepta-1,4,6-triene-1-carboxyl-CoA + H2O → 2-hydroxycyclohepta-1,4,6-triene-1-carboxylate + CoA | cytoplasm | - | G_QQE56882__46__1 | -
1,3-propanediol dehydrogenase | H+ + 3-Hydroxypropanal + NADPH ⇌ 1,3-Propanediol + NADP+ | cytoplasm | - | G_QQE59767__46__1 or G_QQE59915__46__1 | -
Galactonate dehydratase | D-Galactonate → H2O + 2-Dehydro-3-deoxy-D-galactonate | cytoplasm | 4.2.1.140, 4.2.1.6 | G_QQE54861__46__1 | -
2-dehydro-3-deoxygalactonokinase | ATP + 2-Dehydro-3-deoxy-D-galactonate → H+ + ADP + 2-Dehydro-3-deoxy-D-galactonate 6-phosphate | cytoplasm | 2.7.1.58, 2.7.1.178 | G_QQE54859__46__1 | -
UDPglucose pyrophosphohydrolase | H2O + UDPglucose → 2 H+ + D-Glucose 1-phosphate + UMP | periplasm | 3.6.1.8, 3.6.1.45, 3.6.1.9 | G_QQE60406__46__1 | -
2 deoxyglucose 6 phosphatase | 2 Deoxy D glucose 6 phosphate + H2O → Phosphate + 2 Deoxy D glucose | cytoplasm | 3.1.3.68 | G_QQE58779__46__1 | -
Erythrose-4-phosphate phosphatase | D-Erythrose 4-phosphate + H2O → Phosphate + D-erythrose | cytoplasm | - | G_QQE58779__46__1 | -
Ribulose-5-Phosphate Phosphatase | D-Ribulose 5-phosphate + H2O → D-Ribulose + Phosphate | cytoplasm | - | G_QQE58779__46__1 | -
D-fructose 1-phosphate phosphatase | D-Fructose 1-phosphate + H2O → D-Fructose + Phosphate | cytoplasm | - | G_QQE58779__46__1 | -
3-sulfolactaldehyde reductase | Sulpholactaldehyde + H+ + NADH → NAD+ + 2,3-Dihydroxypropane-1-sulfonate | cytoplasm | - | G_QQE58112__46__1 | -
Hydroxyphenylacetyl-CoA thioesterase | 3,4-dihydroxyphenylacetyl-CoA + H2O → H+ + 3-4-Dihydroxyphenylacetate + CoA | cytoplasm | - | G_QQE57124__46__1 | -
Aldehyde dehydrogenase (phenylacetaldehyde, NAD) | NAD+ + Phenylacetaldehyde + H2O ⇌ 2 H+ + Phenylacetic acid + NADH | cytoplasm | 1.2.1.5, 1.2.1.39 | G_QQE57505__46__1 | -
Phenylacetate-CoA ligase | Phenylacetic acid + ATP + CoA → Phenylacetyl-CoA + Diphosphate + AMP | cytoplasm | 6.2.1.30 | G_QQE57125__46__1 | -
Ring 1,2-phenylacetyl-CoA epoxidase (NADPH) | H+ + Phenylacetyl-CoA + O2 + NADPH → NADP+ + H2O + Ring 1,2-epoxyphenylacetyl-CoA | cytoplasm | - | G_QQE57117__46__1 | -
Ring 1,2-epoxyphenylacetyl-CoA isomerase (oxepin-CoA forming) | Ring 1,2-epoxyphenylacetyl-CoA ⇌ 2-oxepin-2(3H)-ylideneacetyl-CoA | cytoplasm | - | G_QQE57123__46__1 | -
Oxepin-CoA hydrolase/ 3-oxo-5,6-dehydrosuberyl-CoA semialdehyde dehydrogenase (NADP+) | NADP+ + 2 H2O + 2-oxepin-2(3H)-ylideneacetyl-CoA → 2 H+ + 3-oxo-5,6-dehydrosuberyl-CoA + NADPH | cytoplasm | - | G_QQE59696__46__1 | -
3-oxo-5,6-dehydrosuberyl-CoA thiolase | 3-oxo-5,6-dehydrosuberyl-CoA + CoA → Acetyl-CoA + 2,3-dehydroadipyl-CoA | cytoplasm | 2.3.1.223 | G_QQE57123__46__1 and G_QQE59307__46__1 | -
2,3-dehydroadipyl-CoA hydratase | H2O + 2,3-dehydroadipyl-CoA ⇌ (3S)-3-Hydroxyadipyl-CoA | cytoplasm | 4.2.1.17 | G_QQE55852__46__1 or G_QQE55853__46__1 or G_QQE56004__46__1 or G_QQE56337__46__1 or G_QQE56352__46__1 or G_QQE57879__46__1 or G_QQE58395__46__1 or G_QQE58857__46__1 or G_QQE59141__46__1 or G_QQE59721__46__1 or G_QQE59738__46__1 or G_QQE60138__46__1 | -
3-hydroxyadipyl-CoA dehydrogenase (NAD+) | NAD+ + (3S)-3-Hydroxyadipyl-CoA ⇌ H+ + 3-Oxoadipyl-CoA + NADH | cytoplasm | 1.1.1.35, 1.1.1.157 | G_QQE59649__46__1 or G_QQE55013__46__1 or G_QQE55858__46__1 or G_QQE57867__46__1 or G_QQE59723__46__1 or G_QQE60006__46__1 | -
Acetyl-CoA:acetoacetyl-CoA transferase | Acetyl-CoA + Acetoacetate → Acetate + Acetoacetyl-CoA | cytoplasm | 2.8.3.9, 2.8.3.8 | G_QQE56863__46__1 and G_QQE56864__46__1 | -
Acetyl-CoA:butyrate-CoA transferase | Acetyl-CoA + Butyrate (n-C4:0) → Acetate + Butanoyl-CoA | cytoplasm | 2.8.3.8 | G_QQE56863__46__1 and G_QQE56864__46__1 | -
Acetyl-CoA:hexanoate-CoA transferase | Acetyl-CoA + Hexanoate (n-C6:0) → Acetate + Hexanoyl-CoA (n-C6:0CoA) | cytoplasm | 2.8.3.8 | G_QQE56863__46__1 and G_QQE56864__46__1 | -
Phenylacetyl-CoA thioesterase | Phenylacetyl-CoA + H2O → H+ + Phenylacetic acid + CoA | cytoplasm | - | G_QQE57124__46__1 | -
Phenylhydantoinase | Phenylhydantoin + H2O → Phenylureidoacetic acid | cytoplasm | - | G_QQE54802__46__1 | -
3-Hydroxypropanal Dehydrogenase | NAD+ + 3-Hydroxypropanal + H2O → 2 H+ + NADH + 3-Hydroxypropanoate | cytoplasm | - | G_QQE57683__46__1 | -
?-D-ribose 1-methylphosphonate 5-triphosphate synthase | Methylphosphonic acid + ATP → ?-D-ribose-1-methylphosphonate-5-triphosphate + Adenine | cytoplasm | - | G_QQE60182__46__1 | -
RPnTP hydrolase | ?-D-ribose-1-methylphosphonate-5-triphosphate + H2O → H+ + ?-D-ribose-1-methylphosphonate 5-phosphate + Diphosphate | cytoplasm | - | G_QQE60178__46__1 | -
Carbon-phosphorous lyase | ?-D-ribose-1-methylphosphonate 5-phosphate → 5-phospho-?-D-ribose 1,2-cyclic phosphate + Methane | cytoplasm | - | G_QQE60181__46__1 | -
3-hydroxycinnamate hydroxylase | H+ + O2 + 3-hydroxycinnamic acid + NADH → 2,3-dihydroxicinnamic acid + NAD+ + H2O | cytoplasm | 1.14.13.127 | G_QQE56318__46__1 | -
3-(3-hydroxy-phenyl)propionate hydroxylase | H+ + O2 + 3-(3-hydroxy-phenyl)propionate + NADH → 3-(2,3-Dihydroxyphenyl)propanoate + NAD+ + H2O | cytoplasm | 1.14.13.127 | G_QQE56318__46__1 | -
L-rhamnonate dehydratase | L-rhamnonate ⇌ 2-dehydro-3-deoxy-L-rhamnonate + H2O | cytoplasm | - | G_QQE59909__46__1 | -
UDP-D-glucuronate pyrophosphohydrolase (periplasm) | H2O + UDP-D-glucuronate → 2 H+ + D-Glucuronate 1-phosphate + UMP | periplasm | - | G_QQE55721__46__1 | -
UDP-N-acetyl-D-galactosamine pyrophosphohydrolase (periplasm) | H2O + UDP-N-acetyl-D-galactosamine → 2 H+ + N-Acetyl-D-galactosamine 1-phosphate + UMP | periplasm | 3.6.1.45 | G_QQE55721__46__1 | -
UDP-N-acetyl-D-glucosamine pyrophosphohydrolase (periplasm) | H2O + UDP-N-acetyl-D-glucosamine → 2 H+ + N-Acetyl-D-glucosamine 1-phosphate + UMP | periplasm | 3.6.1.45 | G_QQE55721__46__1 | -
UDPgalactose pyrophosphohydrolase | H2O + UDPgalactose → Alpha-D-Galactose 1-phosphate + 2 H+ + UMP | periplasm | 3.6.1.45 | G_QQE55721__46__1 | -
D(-)-tartrate dehydratase | D-tartrate → H2O + Oxaloacetate | cytoplasm | 4.2.1.81 | G_QQE56338__46__1 | -
2,5-diketo-D-gluconate reductase (NADH) | H+ + 2,5-diketo-D-gluconate + NADH → NAD+ + 5-Dehydro-D-gluconate | cytoplasm | - | G_QQE58963__46__1 | -
Galactarate dehydratase | D-Galactarate → 5-Dehydro-4-deoxy-D-glucarate + H2O | cytoplasm | 4.2.1.42 | G_QQE58532__46__1 | -
5-dehydro-4-deoxyglucarate aldolase | 5-Dehydro-4-deoxy-D-glucarate → 2-Hydroxy-3-oxopropanoate + Pyruvate | cytoplasm | 4.1.2.20 | G_QQE59325__46__1 | -
2,5-diketo-D-gluconate reductase (NADPH) | H+ + 2,5-diketo-D-gluconate + NADPH → NADP+ + 5-Dehydro-D-gluconate | cytoplasm | 1.1.1.215 | G_QQE58963__46__1 | -
Galactitol-1-phosphate dehydrogenase | NAD+ + Galactitol 1-phosphate ⇌ H+ + D-Tagatose 6-phosphate + NADH | cytoplasm | 1.1.1.251 | G_QQE55934__46__1 | -
Altronate hydrolase | D-Altronate → 2-Dehydro-3-deoxy-D-gluconate + H2O | cytoplasm | 4.2.1.7 | G_QQE58532__46__1 | -
Phenylpropanoate Dioxygenase | H+ + O2 + Phenylpropanoate + NADH → NAD+ + Cis-3-(3-carboxyethyl)-3,5-cyclohexadiene-1,2-diol | cytoplasm | 1.14.12.19 | G_QQE56409__46__1 and G_QQE56011__46__1 and G_QQE58461__46__1 | -
2,3-dihydroxyphenylpropionate dehydrogenase | NAD+ + Cis-3-(3-carboxyethyl)-3,5-cyclohexadiene-1,2-diol → H+ + 3-(2,3-Dihydroxyphenyl)propanoate + NADH | cytoplasm | 1.3.1.87 | G_QQE55000__46__1 | -
Cinnamate dioxygenase | H+ + O2 + Trans-Cinnamate + NADH → NAD+ + Cis-3-(3-carboxyethenyl)-3,5-cyclohexadiene-1,2-diol | cytoplasm | 1.14.12.19 | G_QQE56409__46__1 and G_QQE56011__46__1 and G_QQE58461__46__1 | -
2,3-dihydroxycinnamate dehydrogenase | NAD+ + Cis-3-(3-carboxyethenyl)-3,5-cyclohexadiene-1,2-diol → H+ + 2,3-dihydroxicinnamic acid + NADH | cytoplasm | 1.3.1.87 | G_QQE55000__46__1 | -
Propane-1,2-diol:NADP+ 1-oxidoreductase | H+ + NADPH + D-Lactaldehyde → (R)-Propane-1,2-diol + NADP+ | cytoplasm | 1.1.1 | G_QQE59553__46__1 | -
Gamma-glutamyl-gamma-aminobutyric acid hydrolase | Gamma-glutamyl-gamma aminobutyric acid + H2O → L-Glutamate + 4-Aminobutanoate | cytoplasm | 3.5.1.94 | - | -
Gamma glutamyl putrescine synthase | ATP + L-Glutamate + Putrescine → H+ + ADP + Phosphate + Gamma-glutamyl-putrescine | cytoplasm | 6.3.1.11 | G_QQE55409__46__1 | -
Gamma glutamyl putrescine oxidase | O2 + Gamma-glutamyl-putrescine + H2O → Ammonium + Hydrogen peroxide + Gamma-glutamyl-gamma-butyraldehyde | cytoplasm | - | G_QQE59902__46__1 | -
Gamma-glutamyl-gamma aminobutyric acid dehydrogenase | NADP+ + H2O + Gamma-glutamyl-gamma-butyraldehyde ⇌ Gamma-glutamyl-gamma aminobutyric acid + 2 H+ + NADPH | cytoplasm | 1.2.1.- | G_QQE59906__46__1 or G_QQE55786__46__1 or G_QQE55786__46__1 or G_QQE55786__46__1 or G_QQE57122__46__1 or G_QQE57683__46__1 or G_QQE54850__46__1 or G_QQE55408__46__1 | -

Genes: G_QQE57725__46__1, G_QQE59706__46__1, G_QQE56357__46__1, G_QQE55968__46__1, G_QQE59244__46__1, G_QQE59702__46__1, G_QQE54724__46__1, G_QQE55144__46__1, G_QQE59553__46__1, G_QQE55836__46__1, G_QQE54660__46__1, G_QQE58369__46__1, G_QQE55407__46__1, G_QQE59325__46__1, G_QQE55937__46__1, G_QQE56418__46__1, G_QQE59700__46__1, G_QQE60613__46__1, G_QQE54849__46__1, G_QQE55000__46__1, G_QQE60140__46__1, G_QQE59650__46__1, G_QQE56863__46__1, G_QQE56864__46__1, G_QQE60175__46__1, G_QQE55792__46__1, G_QQE55001__46__1, G_QQE55477__46__1, G_QQE55798__46__1, G_QQE55890__46__1, G_QQE55909__46__1, G_QQE56225__46__1, G_QQE57827__46__1, G_QQE58377__46__1, G_QQE58963__46__1, G_QQE59331__46__1, G_QQE60505__46__1, G_QQE60213__46__1, G_QQE56281__46__1, G_QQE54554__46__1, G_QQE57739__46__1, G_QQE55100__46__1, G_QQE56853__46__1, G_QQE56850__46__1, G_QQE56942__46__1, G_QQE55021__46__1, G_QQE58694__46__1, G_QQE60212__46__1, G_QQE54679__46__1, G_QQE55854__46__1, G_QQE55442__46__1, G_QQE59820__46__1, G_QQE59906__46__1, G_QQE55786__46__1, G_QQE57122__46__1, G_QQE57683__46__1, G_QQE54850__46__1, G_QQE55408__46__1, G_QQE57125__46__1, G_QQE57497__46__1, G_QQE56228__46__1, G_QQE57400__46__1, G_QQE56299__46__1, G_QQE55793__46__1, G_QQE59961__46__1, G_QQE56940__46__1, G_QQE57166__46__1, G_QQE57942__46__1, G_QQE59902__46__1, G_QQE54808__46__1, G_QQE55934__46__1, G_QQE58338__46__1, G_QQE60619__46__1, G_QQE57872__46__1, G_QQE54499__46__1, G_QQE56001__46__1, G_QQE57123__46__1, G_QQE59696__46__1, G_QQE55852__46__1, G_QQE55853__46__1, G_QQE56004__46__1, G_QQE56337__46__1, G_QQE56352__46__1, G_QQE57879__46__1, G_QQE58395__46__1, G_QQE58857__46__1, G_QQE59141__46__1, G_QQE59721__46__1, G_QQE59738__46__1, G_QQE60138__46__1, G_QQE56236__46__1, G_QQE59785__46__1, G_QQE56956__46__1, G_QQE55243__46__1, G_QQE55510__46__1, G_QQE58162__46__1, G_QQE59342__46__1, G_QQE56663__46__1, G_QQE57117__46__1, G_QQE59307__46__1, G_QQE59649__46__1, G_QQE55013__46__1, G_QQE55858__46__1, G_QQE57867__46__1, G_QQE59723__46__1, G_QQE60006__46__1, G_QQE55563__46__1, G_QQE55857__46__1, G_QQE56941__46__1, G_QQE58131__46__1, G_QQE57244__46__1, G_QQE57242__46__1, G_QQE57243__46__1, G_QQE57112__46__1, G_QQE56882__46__1, G_QQE55409__46__1, G_QQE55063__46__1, G_QQE59767__46__1, G_QQE59915__46__1, G_QQE54861__46__1, G_QQE60406__46__1, G_QQE54859__46__1, G_QQE54860__46__1, G_QQE60013__46__1, G_QQE58779__46__1, G_QQE59507__46__1, G_QQE59647__46__1, G_QQE57695__46__1, G_QQE58112__46__1, G_QQE56267__46__1, G_QQE57124__46__1, G_QQE58463__46__1, G_QQE59341__46__1, G_QQE59753__46__1, G_QQE57505__46__1, G_QQE54802__46__1, G_QQE60181__46__1, G_QQE60178__46__1, G_QQE60182__46__1, G_QQE56318__46__1, G_QQE55072__46__1, G_QQE57890__46__1, G_QQE59909__46__1, G_QQE55721__46__1, G_QQE56338__46__1, G_QQE54485__46__1, G_QQE58532__46__1, G_QQE55938__46__1, G_QQE54670__46__1, G_QQE58175__46__1, G_QQE59594__46__1, G_QQE56409__46__1, G_QQE56011__46__1, G_QQE58461__46__1, G_QQE60188__46__1